999416.50 (emmamglass/PATHGENN): Toluene degradation
Organism: Parabacteroides distasonis CL03T12C09
4 reactions and 4 genes.
The model file names no subsystems; reactions are grouped by the subsystem or pathway that their identifiers have in BiGG, VMH, KEGG or MetaCyc, so a group may be only a fragment of its pathway.
The model names genes by KEGG entries, such as thc:TCCBUS3UF1_17280. These are probably homologs, not this organism's own genes.

reaction | equation | compartment | EC | gene rule | PMID
Dienelactone Hydrolase | 2-Chloro-5-methyl-cis-dienelactone + H2O ⇌ 2-Chloro-5-methylmaleylacetate + H+ | cytosol | 3.1.1.45 | thc:TCCBUS3UF1_17280 or rhz:RHPLAN_34570 or lgl:AO203_08880 | -
Dienelactone Hydrolase | 3-Chloro-2-methylmaleylacetate + H+ → 3-Chloro-2-methyldienelactone + H2O | cytosol | 3.1.1.45 | thc:TCCBUS3UF1_17280 or rhz:RHPLAN_34570 or lgl:AO203_08880 | -
toluene, ferredoxin:oxygen oxidoreductase | Phenylcarbinol + H2O + Oxidizedferredoxin ⇌ Toluol + O2 + 2 H+ + Reducedferredoxin | cytosol | 1.14.13.-, 1.14.15.- | rbu:PG1C_04260 | -
Toluene,Nadph:Oxogen Oxidoreductase (3-Hydroxylating) | NADPH + O2 + H+ + Toluol → m-Cresol + H2O + NADP | cytosol | 1.14.13.- | rbu:PG1C_04260 | -

Genes: thc:TCCBUS3UF1_17280, rhz:RHPLAN_34570, lgl:AO203_08880, rbu:PG1C_04260